Cardiolipin Biosynthesis CL(11:0/i-16:0/i-19:0/i-24:0) (SMP0262761)

Organism: Mus musculus
Category: Metabolite Pathway / Metabolic

Summary:
Cardiolipin (CL) is an important component of the inner mitochondrial membrane where it constitutes about 20% of the total lipid composition. It is essential for the optimal function of numerous enzymes that are involved in mitochondrial energy metabolism (Wikipedia). Cardiolipin biosynthesis occurs mainly in the mitochondria, but there also exists an alternative synthesis route for CDP-diacylglycerol that takes place in the endoplasmic reticulum. This second route may supplement this pathway. All membrane-localized enzymes are coloured dark green in the image. First, dihydroxyacetone phosphate (or glycerone phosphate) from glycolysis is used by the cytosolic enzyme glycerol-3-phosphate dehydrogenase [NAD(+)] to synthesize sn-glycerol 3-phosphate. Second, the mitochondrial outer membrane enzyme glycerol-3-phosphate acyltransferase esterifies an acyl-group to the sn-1 position of sn-glycerol 3-phosphate to form 1-acyl-sn-glycerol 3-phosphate (lysophosphatidic acid or LPA). Third, the enzyme 1-acyl-sn-glycerol-3-phosphate acyltransferase converts LPA into phosphatidic acid (PA or 1,2-diacyl-sn-glycerol 3-phosphate) by esterifying an acyl-group to the sn-2 position of the glycerol backbone. PA is then transferred to the inner mitochondrial membrane to continue cardiolipin synthesis. Fourth, magnesium-dependent phosphatidate cytidylyltransferase catalyzes the conversion of PA into CDP-diacylglycerol. Fifth, CDP-diacylglycerol--glycerol-3-phosphate 3-phosphatidyltransferase synthesizes phosphatidylglycerophosphate (PGP). Sixth, phosphatidylglycerophosphatase and protein-tyrosine phosphatase dephosphorylates PGP to form phosphatidylglycerol (PG). Last, cardiolipin synthase catalyzes the synthesis of cardiolipin by transferring a phosphatidyl group from a second CDP-diacylglycerol to PG. It requires a divalent metal cation cofactor.

References:
PMID 3027100, PMID 3755721, PMID 3015943, PMID 1721057, PMID 16682971, PMID 16141072